Path2Models BMID000000141797: Porphyrin and chlorophyll metabolism
Organism: Streptococcus uberis (strain ATCC BAA-854 / 0140J)
7 reactions and 5 genes.
The model assigns no subsystems; reactions are grouped by the KEGG pathway of their KEGG reaction, so a group may be only a fragment of its pathway. Arrows are two-way because the pipeline did not curate directions.

1. Bilirubin beta-diglucuronide glucuronosohydrolase, EC 1.-.-.-, 3.2.1.31
   bis(beta-glucosyluronate)bilirubin + 2 H2O + 3 AH2 <-> 2 D-glucopyranuronate + 3 an oxidized electron acceptor + D-Urobilinogen  (intracellular)
   Genes: SUB1206
   KEGG R04979

2. L-glutamate:tRNA(Glu) ligase (AMP-forming), EC 6.1.1.17, 6.1.1.24
   ATP + L-glutamate + tRNA(Glu) <-> diphosphate(3-) + AMP + L-glutamyl-tRNA(Glu)  (intracellular)
   Genes: SUB1679 or MetaCyc_GJ7D_1715_MONOMER
   KEGG R05578

3. protoheme ferro-lyase (protoporphyrin-forming), EC 4.99.1.1
   2 H(+) + heme b <-> Fe(2+) + Protoporphyrin  (intracellular)
   KEGG R00310

4. protoporphyrinogen-IX:oxygen oxidoreductase, EC 1.3.3.4
   3 hydrogen peroxide + Protoporphyrin <-> protoporphyrinogen(2-) + 3 dioxygen  (intracellular)
   KEGG R03222

5. Coproporphyrinogen:oxygen oxidoreductase(decarboxylating), EC 1.3.3.3
   2 H(+) + dioxygen + coproporphyrinogen III(4-) <-> 2 CO(2) + 2 H2O + protoporphyrinogen(2-)  (intracellular)
   Genes: SUB1088 or MetaCyc_GJ7D_1126_MONOMER
   KEGG R03220

6. coproporphyrinogen-III:S-adenosyl-L-methionine oxidoreductase(decarboxylating), EC 1.3.99.22
   2 CO(2) + 2 5'-deoxyadenosine + protoporphyrinogen(2-) + 2 L-methionine zwitterion <-> 2 S-adenosyl-L-methionine + coproporphyrinogen III(4-)  (intracellular)
   Genes: SUB1088 or MetaCyc_GJ7D_1126_MONOMER
   KEGG R06895

7. Uroporphyrinogen-III carboxy-lyase, EC 4.1.1.37
   4 H(+) + uroporphyrinogen III(8-) <-> 4 CO(2) + coproporphyrinogen III(4-)  (intracellular)
   KEGG R03197

Genes: SUB1088, MetaCyc_GJ7D_1126_MONOMER, SUB1206, SUB1679, MetaCyc_GJ7D_1715_MONOMER